Lactobacillus rhamnosus strain Lr140 (Tjmoutinho/Lactobacillus): Exchange and demand reactions
Organism: Lacticaseibacillus rhamnosus
106 reactions.

Boundary reactions, extracellular, both ways: H+; L-methionine R-oxide; Pb; Glycine; L-alanylglycine; ala-L-Thr-L; ala-L-glu-L; Salicin; Cd2+; GLUM; D-Fructose; Glycerol-3-phosphate; H2O; Cu2+; D-Mannitol; Cys-Gly; GLCN; NH3; hexanesulfonate; Fe2+; Maltose; Glycerol; Gly-Met; Phosphate; L-Methionine; Choline sulfate; Zn2+; Choline; ala-L-asp-L; Sucrose; Melibiose; ethanesulfonate; Dulcose; Taurine; Gly-Phe; D-Serine; L-Serine; Xylose; D-Methionine; N-Acetyl-D-glucosamine; Butyro-betaine; Gly-Cys; Ursin; LACT; XAN; Gly-Gln; Riboflavin; Amylotriose; Sorbitol; D-Alanine; Mg; D-Mannose; Thyminose; Isethionate; butanesulfonate; L-Lysine; BET; Gly-Tyr; fe3; Na+; Mn2+; Co2+; ARSENOBETAINE; L-Methionine S-oxide; Hg2+; Ala-Leu; L-Cysteate; gly-asp-L; D-Glucose; MOPS; TRHL; D-Ribose; crotonobetaine; Sulfoacetate; gly-pro-L; Maltohexaose; Gly-Leu; O2; gly-glu-L; methanesulfonate; Ala-Gln; Uracil; L-Glutamine; met-L-ala-L; gly-asn-L; K+; Ala-His; Thiamin; CELB; L-Inositol; CO2; L-Isoleucine; PAN; Spermidine; Ca2+; L-Valine; Folate; ocdca; Sulfate; Cl-; L-Arginine; Nicotinamide ribonucleotide; Heme; Menaquinone 7; L-Tryptophan.
Boundary reactions, cytosol, both ways: Biomass.